AGORA 1.03 Propionibacterium avidum 44067: Pyrimidine catabolism
Organism: Propionibacterium avidum 44067
14 reactions and 9 genes.

- dCMP + H2O + H+ <-> dUMP + Ammonium in the cytosol. DCMP Deaminase (EC 3.5.4.12), encoded by g.30858.CDS.464.
- dUMP + H2O -> Deoxyuridine + phosphate in the cytosol. 5-Nucleotidase (dUMP) (EC 3.1.3.5, 3.1.3.89), encoded by g.30858.CDS.103.
- dCTP + 2 H2O -> dUMP + Ammonium + Diphosphate in the cytosol. dCTP aminohydrolase (dUMP-forming), encoded by g.30858.CDS.16.
- 5,6-dihydrouracil + H2O -> N-carbamoyl-beta-alaninate + H+ in the cytosol. Dihydropyrimidinase (5, 6-Dihydrouracil) (EC 3.5.2.2), encoded by g.30858.CDS.1119.
- 5,6-dihydrothymine + H2O -> 3-Ureidoisobutyrate + H+ in the cytosol. Dihydropyrimidinase (Dihydrothymine) (EC 3.5.2.2), encoded by g.30858.CDS.1119.
- dUTP + H2O -> dUMP + H+ + Diphosphate in the cytosol. DUTP Diphosphatase (EC 3.6.1.-, 3.6.1.23, 3.6.1.9), encoded by g.30858.CDS.1935 or g.30858.CDS.2332.
- dCMP + H2O -> Deoxycytidine + phosphate in the cytosol. 5-Nucleotidase (dCMP) (EC 3.1.3.5, 3.1.3.89), encoded by g.30858.CDS.103.
- Deoxycytidine + H2O + H+ -> Deoxyuridine + Ammonium in the cytosol. Deoxycytidine Deaminase (EC 3.5.4.5), encoded by g.30858.CDS.16 or g.30858.CDS.793.
- CMP + H2O -> Cytidine + phosphate in the cytosol. 5-Nucleotidase (CMP) (EC 3.1.3.5, 3.1.3.91), encoded by g.30858.CDS.103.
- Cytidine + H2O + H+ -> Ammonium + Uridine in the cytosol. Cytidine Deaminase (EC 3.5.4.5), encoded by g.30858.CDS.16 or g.30858.CDS.793.
- dTMP + H2O -> phosphate + Thymidine in the cytosol. 5-Nucleotidase (dTMP) (EC 3.1.3.35, 3.1.3.5, 3.1.3.89), encoded by g.30858.CDS.103.
- phosphate + Thymidine <-> 2-Deoxy-D-ribose 1-phosphate + Thymine in the cytosol. Thymidine Phosphorylase (EC 2.4.2.2, 2.4.2.4), encoded by g.30858.CDS.952.
- H2O + P1,P4-Bis(5-uridyl) tetraphosphate; UppppU <-> 2 H+ + UMP + UTP in the cytosol. P1,P4-Bis(5-nucleosyl)-tetraphosphate nucleotidohydrolase, encoded by g.30858.CDS.930.
- H2O + UMP -> phosphate + Uridine in the cytosol. 5-Nucleotidase (UMP) (EC 3.1.3.5), encoded by g.30858.CDS.103.

Genes: g.30858.CDS.16, g.30858.CDS.793, g.30858.CDS.464, g.30858.CDS.1119, g.30858.CDS.1935, g.30858.CDS.2332, g.30858.CDS.103, g.30858.CDS.952, g.30858.CDS.930